# Nucleotide metabolism - Variovorax boronicumulans
KEGG pathway vbo01232
Organism: Variovorax boronicumulans (Prokaryotes > Bacteria > Betaproteobacteria > Variovorax)
Derived from the reference map by orthology, which does not show that the pathway is active here.
Class: Pathway map

Guanine ribonucleotide biosynthesis, IMP => GDP,GTP (module M00050, complete in this genome)
Step 1: IMP => Xanthosine 5'-phosphate. IMP + NAD+ + H2O <=> Xanthosine 5'-phosphate + NADH + H+ (R01130, EC 1.1.1.205). Catalysed by IMP dehydrogenase: CKY39_17915.
Step 2: Xanthosine 5'-phosphate => GMP. ATP + Xanthosine 5'-phosphate + Ammonia <=> AMP + Diphosphate + GMP (R01230, EC 6.3.5.2). Catalysed by GMP synthase (glutamine-hydrolysing): CKY39_14395, CKY39_16925. Alternatively: ATP + Xanthosine 5'-phosphate + L-Glutamine + H2O <=> AMP + Diphosphate + GMP + L-Glutamate (R01231, EC 6.3.5.2). Catalysed by GMP synthase (glutamine-hydrolysing): CKY39_14395, CKY39_16925.
Step 3: GMP <=> GDP. ATP + GMP <=> ADP + GDP (R00332, EC 2.7.4.8). Catalysed by guanylate kinase: CKY39_27205.
Step 4: GDP <=> GTP. ATP + GDP <=> ADP + GTP (R00330, EC 2.7.4.6). Catalysed by nucleoside-diphosphate kinase: CKY39_20080.

Pyrimidine ribonucleotide biosynthesis, UMP => UDP/UTP,CDP/CTP (module M00052, complete in this genome)
Step 1: UMP <=> UDP. ATP + UMP <=> ADP + UDP (R00158, EC 2.7.4.22). Catalysed by uridylate kinase: CKY39_16370.
Step 2: UDP <=> UTP. ATP + UDP <=> ADP + UTP (R00156, EC 2.7.4.6). Catalysed by nucleoside-diphosphate kinase: CKY39_20080.
Step 3: UTP => CTP. ATP + UTP + Ammonia <=> ADP + Orthophosphate + CTP (R00571, EC 6.3.4.2). Catalysed by CTP synthase: pyrG (CKY39_13030). Alternatively: ATP + UTP + L-Glutamine + H2O <=> ADP + Orthophosphate + CTP + L-Glutamate (R00573, EC 6.3.4.2). Catalysed by CTP synthase: pyrG.
Step 4: CTP <=> CDP. ATP + CDP <=> ADP + CTP (R00570, EC 2.7.4.6). Catalysed by nucleoside-diphosphate kinase: CKY39_20080.

Adenine ribonucleotide degradation, AMP => Urate (module M00958, complete in this genome)
Step 1: AMP => IMP. Reaction R00181. No gene is listed for this step.
Step 2: IMP => Inosine. IMP + H2O <=> Inosine + Orthophosphate (R01126, EC 3.1.3.5). Catalysed by 5'-nucleotidase: CKY39_05380; 5'/3'-nucleotidase: CKY39_12475.
Step 3: From the substrate of step 1: AMP => Adenosine. AMP + H2O <=> Adenosine + Orthophosphate (R00183, EC 3.1.3.5). Catalysed by 5'-nucleotidase: CKY39_05380; 5'/3'-nucleotidase: CKY39_12475.
Step 4: Adenosine => Inosine. Adenosine + H2O <=> Inosine + Ammonia (R01560, EC 3.5.4.4). Catalysed by purine-nucleoside/S-methyl-5'-thioadenosine phosphorylase / adenosine deaminase: CKY39_21125.
Step 5: Inosine <=> Hypoxanthine. Inosine + Orthophosphate <=> Hypoxanthine + alpha-D-Ribose 1-phosphate (R01863, EC 2.4.2.1). Catalysed by purine-nucleoside/S-methyl-5'-thioadenosine phosphorylase / adenosine deaminase: CKY39_21125; purine/pyrimidine-nucleoside phosphorylase: CKY39_24655.
Step 6: Hypoxanthine => Xanthine. Hypoxanthine + NAD+ + H2O <=> Xanthine + NADH + H+ (R01768, EC 1.17.1.4). Catalysed by xanthine dehydrogenase small subunit: xdhA (CKY39_09125); xanthine dehydrogenase large subunit: xdhB (CKY39_09130).
Step 7: Xanthine => Urate. Xanthine + NAD+ + H2O <=> Urate + NADH + H+ (R02103, EC 1.17.1.4). Catalysed by xanthine dehydrogenase small subunit: xdhA; xanthine dehydrogenase large subunit: xdhB.

Guanine ribonucleotide degradation, GMP => Urate (module M00959, complete in this genome)
Step 1: GMP => Guanosine. GMP + H2O <=> Guanosine + Orthophosphate (R01227, EC 3.1.3.5). Catalysed by 5'-nucleotidase: CKY39_05380; 5'/3'-nucleotidase: CKY39_12475.
Step 2: Guanosine <=> Guanine. Guanosine + Orthophosphate <=> Guanine + alpha-D-Ribose 1-phosphate (R02147, EC 2.4.2.1). Catalysed by purine-nucleoside/S-methyl-5'-thioadenosine phosphorylase / adenosine deaminase: CKY39_21125; purine/pyrimidine-nucleoside phosphorylase: CKY39_24655.
Step 3: Guanine => Xanthine. Guanine + H2O <=> Xanthine + Ammonia (R01676, EC 3.5.4.3). Catalysed by guanine deaminase: CKY39_04405, guaD (CKY39_09235), CKY39_17025.
Step 4: Xanthine => Urate. Reaction R02103 (xdhA, xdhB), as in step 7 of module M00958.

Deoxyribonucleotide biosynthesis, ADP/GDP/CDP/UDP => dATP/dGTP/dCTP/dUTP (module M00053, partly present)
Step 1: ADP => dADP. dADP + Thioredoxin disulfide + H2O <=> Thioredoxin + ADP (R02017, EC 1.17.4.1). Catalysed by ribonucleoside-diphosphate reductase beta chain: CKY39_04785.
Step 2: dADP <=> dATP. ATP + dADP <=> ADP + dATP (R01137, EC 2.7.4.6). Catalysed by nucleoside-diphosphate kinase: CKY39_20080.
Step 3: New starting compound: GDP => dGDP. dGDP + Thioredoxin disulfide + H2O <=> GDP + Thioredoxin (R02019, EC 1.17.4.1). Catalysed by ribonucleoside-diphosphate reductase beta chain: CKY39_04785.
Step 4: dGDP <=> dGTP. ATP + dGDP <=> ADP + dGTP (R01857, EC 2.7.4.6). Catalysed by nucleoside-diphosphate kinase: CKY39_20080.
Step 5: New starting compound: CDP => dCDP. dCDP + Thioredoxin disulfide + H2O <=> Thioredoxin + CDP (R02024, EC 1.17.4.1). Catalysed by ribonucleoside-diphosphate reductase beta chain: CKY39_04785.
Step 6: dCDP <=> dCTP. ATP + dCDP <=> ADP + dCTP (R02326, EC 2.7.4.6). Catalysed by nucleoside-diphosphate kinase: CKY39_20080.
Step 7: New starting compound: UDP <=> dUDP. dUDP + Thioredoxin disulfide + H2O <=> Thioredoxin + UDP (R02018, EC 1.17.4.1). Catalysed by ribonucleoside-diphosphate reductase beta chain: CKY39_04785.
Step 8: dUDP <=> dUTP. ATP + dUDP <=> ADP + dUTP (R02331, EC 2.7.4.6). Catalysed by nucleoside-diphosphate kinase: CKY39_20080.

Pyrimidine deoxyribonucleotide biosynthesis, UDP => dTTP (module M00938, partly present)
Step 1: UDP <=> dUDP. Reaction R02018 (CKY39_04785), as in step 7 of module M00053.
Step 2: dUDP <=> dUTP. Reaction R02331 (CKY39_20080), as in step 8 of module M00053.
Step 3: dUTP => dUMP. dUTP + H2O <=> dUMP + Diphosphate (R02100, EC 3.6.1.23). Catalysed by dUTP diphosphatase: CKY39_13045.
Step 4: dUMP => dTMP. dUMP + 5,10-Methylenetetrahydrofolate <=> Dihydrofolate + dTMP (R02101, EC 2.1.1.45). Catalysed by thymidylate synthase: CKY39_11430.
Step 5: dTMP => dTDP. ATP + dTMP <=> ADP + dTDP (R02094, EC 2.7.4.9). Catalysed by dTMP kinase: CKY39_17075.
Step 6: dTDP <=> dTTP. ATP + dTDP <=> ADP + dTTP (R02093, EC 2.7.4.6). Catalysed by nucleoside-diphosphate kinase: CKY39_20080.

Adenine ribonucleotide biosynthesis, IMP => ADP,ATP (module M00049, partly present)
Step 1: IMP => N6-(1,2-Dicarboxyethyl)-AMP. GTP + IMP + L-Aspartate <=> GDP + Orthophosphate + N6-(1,2-Dicarboxyethyl)-AMP (R01135, EC 6.3.4.4). Catalysed by adenylosuccinate synthase: CKY39_09360, CKY39_20005.
Step 2: N6-(1,2-Dicarboxyethyl)-AMP => AMP. Reaction R01083. No gene is listed for this step.
Step 3: AMP <=> ADP. ATP + AMP <=> 2 ADP (R00127, EC 2.7.4.3). Catalysed by adenylate kinase: CKY39_16550.
Step 4: ADP <=> ATP. ATP + NDP <=> ADP + Nucleoside triphosphate (R00331, EC 2.7.4.6). Catalysed by nucleoside-diphosphate kinase: CKY39_20080.

Further reactions
  AMP => Adenine. AMP + H2O <=> Adenine + D-Ribose 5-phosphate (R00182, EC 3.2.2.4). Catalysed by AMP nucleosidase: CKY39_30615.
  Adenine => Hypoxanthine. Adenine + H2O <=> Hypoxanthine + Ammonia (R01244, EC 3.5.4.2). Catalysed by adenine deaminase: CKY39_09185.
  GMP => IMP. IMP + Ammonia + NADP+ <=> GMP + NADPH + H+ (R01134, EC 1.7.1.7). Catalysed by GMP reductase: CKY39_09530.
  dGTP => Deoxyguanosine. dGTP + H2O <=> Deoxyguanosine + Triphosphate (R01856, EC 3.1.5.1). Catalysed by dGTPase: CKY39_05810.
  dGMP => Deoxyguanosine. dGMP + H2O <=> Deoxyguanosine + Orthophosphate (R01968, EC 3.1.3.5). Catalysed by 5'-nucleotidase: CKY39_05380; 5'/3'-nucleotidase: CKY39_12475.
  dGMP <=> dGDP. ATP + dGMP <=> ADP + dGDP (R02090, EC 2.7.4.8). Catalysed by guanylate kinase: CKY39_27205.
  Cytosine => Uracil. Cytosine + H2O <=> Uracil + Ammonia (R00974, EC 3.5.4.1). Catalysed by cytosine/creatinine deaminase: CKY39_10765, CKY39_17810, CKY39_32200.
  Uracil => UMP. UMP + Diphosphate <=> Uracil + 5-Phospho-alpha-D-ribose 1-diphosphate (R00966, EC 2.4.2.9). Catalysed by uracil phosphoribosyltransferase: CKY39_17765; pyrimidine operon attenuation protein / uracil phosphoribosyltransferase: CKY39_28250.
  UMP => Uridine. UMP + H2O <=> Uridine + Orthophosphate (R00963, EC 3.1.3.5). Catalysed by 5'-nucleotidase: CKY39_05380; 5'/3'-nucleotidase: CKY39_12475.
  Uridine <=> Uracil. Uridine + Orthophosphate <=> Uracil + alpha-D-Ribose 1-phosphate (R01876, EC 2.4.2.2). Catalysed by purine/pyrimidine-nucleoside phosphorylase: CKY39_24655.
  CMP => Cytidine. CMP + H2O <=> Cytidine + Orthophosphate (R00511, EC 3.1.3.5). Catalysed by 5'-nucleotidase: CKY39_05380; 5'/3'-nucleotidase: CKY39_12475.
  Cytidine <=> Cytosine. Cytidine + Orthophosphate <=> Cytosine + alpha-D-Ribose 1-phosphate (R02296, EC 2.4.2.2). Catalysed by purine/pyrimidine-nucleoside phosphorylase: CKY39_24655.
  dUMP => dUDP. ATP + dUMP <=> ADP + dUDP (R02098, EC 2.7.4.9). Catalysed by dTMP kinase: CKY39_17075.
  dUMP => Deoxyuridine. dUMP + H2O <=> Deoxyuridine + Orthophosphate (R02102, EC 3.1.3.5). Catalysed by 5'-nucleotidase: CKY39_05380; 5'/3'-nucleotidase: CKY39_12475.
  dCMP => Deoxycytidine. dCMP + H2O <=> Deoxycytidine + Orthophosphate (R01664, EC 3.1.3.5). Catalysed by 5'-nucleotidase: CKY39_05380; 5'/3'-nucleotidase: CKY39_12475.
  dCTP => dUTP. dCTP + H2O <=> dUTP + Ammonia (R02325, EC 3.5.4.13). Catalysed by dCTP deaminase: CKY39_09240.
  dTMP => Thymidine. dTMP + H2O <=> Thymidine + Orthophosphate (R01569, EC 3.1.3.5). Catalysed by 5'-nucleotidase: CKY39_05380; 5'/3'-nucleotidase: CKY39_12475.
  Thymidine <=> Thymine. Thymidine + Orthophosphate <=> Thymine + 2-Deoxy-D-ribose 1-phosphate (R01570, EC 2.4.2.2). Catalysed by purine/pyrimidine-nucleoside phosphorylase: CKY39_24655.
  dTTP => dTMP. dTTP + H2O <=> dTMP + Diphosphate (R11323, EC 3.6.1.-). Catalysed by nucleoside triphosphate pyrophosphatase: CKY39_18370.
  Adenosine <=> AMP. ATP + Adenosine <=> ADP + AMP (R00185, EC 2.7.1.20). Catalysed by adenosine kinase: CKY39_04775.
  Adenosine <=> Adenine. Adenosine + Orthophosphate <=> Adenine + alpha-D-Ribose 1-phosphate (R01561, EC 2.4.2.1). Catalysed by purine-nucleoside/S-methyl-5'-thioadenosine phosphorylase / adenosine deaminase: CKY39_21125; purine/pyrimidine-nucleoside phosphorylase: CKY39_24655.
  Xanthosine 5'-phosphate => Xanthosine. Xanthosine 5'-phosphate + H2O <=> Xanthosine + Orthophosphate (R02719, EC 3.1.3.5). Catalysed by 5'-nucleotidase: CKY39_05380; 5'/3'-nucleotidase: CKY39_12475.
  Xanthosine <=> Xanthine. Xanthosine + Orthophosphate <=> Xanthine + alpha-D-Ribose 1-phosphate (R02297, EC 2.4.2.1). Catalysed by purine/pyrimidine-nucleoside phosphorylase: CKY39_24655.
  UTP => UMP. UTP + H2O <=> UMP + Diphosphate (R00662, EC 3.6.1.-). Catalysed by nucleoside triphosphate pyrophosphatase: CKY39_18370; UTP pyrophosphatase: CKY39_25725.
  CTP => CMP. CTP + H2O <=> CMP + Diphosphate (R00515, EC 3.6.1.-). Catalysed by nucleoside triphosphate pyrophosphatase: CKY39_18370.
  XTP => Xanthosine 5'-phosphate. XTP + H2O <=> Xanthosine 5'-phosphate + Diphosphate (R02720, EC 3.6.1.66). Catalysed by XTP/dITP diphosphohydrolase: CKY39_27180.
  dIDP <=> dITP. ATP + dIDP <=> ADP + dITP (R03530, EC 2.7.4.6). Catalysed by nucleoside-diphosphate kinase: CKY39_20080.
  dITP => 2'-Deoxyinosine 5'-phosphate. dITP + H2O <=> 2'-Deoxyinosine 5'-phosphate + Diphosphate (R03531, EC 3.6.1.66). Catalysed by XTP/dITP diphosphohydrolase: CKY39_27180.
  2'-Deoxyinosine 5'-phosphate => Deoxyinosine. 2'-Deoxyinosine 5'-phosphate + H2O <=> Deoxyinosine + Orthophosphate (R12958, EC 3.1.3.5). Catalysed by 5'-nucleotidase: CKY39_05380; 5'/3'-nucleotidase: CKY39_12475.
  IDP <=> ITP. ATP + IDP <=> ADP + ITP (R00722, EC 2.7.4.6). Catalysed by nucleoside-diphosphate kinase: CKY39_20080.
  dAMP <=> dADP. ATP + dAMP <=> ADP + dADP (R01547, EC 2.7.4.3). Catalysed by adenylate kinase: CKY39_16550.
  dAMP => Deoxyadenosine. dAMP + H2O <=> Deoxyadenosine + Orthophosphate (R02088, EC 3.1.3.5). Catalysed by 5'-nucleotidase: CKY39_05380; 5'/3'-nucleotidase: CKY39_12475.

Modules complete in this genome
  Guanine ribonucleotide biosynthesis, IMP => GDP,GTP (M00050)
  Pyrimidine ribonucleotide biosynthesis, UMP => UDP/UTP,CDP/CTP (M00052)
  Guanine ribonucleotide degradation, GMP => Urate (M00959)
  Adenine ribonucleotide degradation, AMP => Urate (M00958)
